One subsystem of 887929.3 (emmamglass/ProbioticsAndWomensHealth), a genome-scale metabolic model of Pseudoramibacter alactolyticus ATCC 23263: 5 reactions and 6 genes.
The model file names no subsystems; reactions are grouped by the subsystem or pathway that their identifiers have in BiGG, VMH, KEGG or MetaCyc, so a group may be only a fragment of its pathway.
Identifiers like mtim:DIR46_18455 are KEGG genes, often of other species, which seem to stand in for this genome's matching genes.

- D-Glucose + ATP <-> ADP + H+ + D-glucose-6-phosphate in the cytosol. Hexokinase (EC 2.7.1.1, 2.7.1.2), encoded by mtim:DIR46_18455 or coo:CCU_03010.
- TTP + Glucose-1-phosphate <-> PPi + dTDPglucose in the cytosol. Dttp:Alpha-D-Glucose-1-Phosphate Thymidylyltransferase (EC 2.7.7.24), encoded by ljn:T285_05535.
- dTDPglucose -> dTDP-4-oxo-6-deoxy-D-glucose + H2O in the cytosol. Dtdp-Glucose 4,6-Dehydratase (EC 4.2.1.46), encoded by cct:CC1_04010.
- dTDP-4-oxo-6-deoxy-D-glucose <-> dTDP-4-oxo-L-rhamnose in the cytosol. dTDP-4-dehydro-6-deoxy-D-glucose 3,5-epimerase (EC 5.1.3.13), encoded by erm:EYR00_00350.
- dTDP-4-oxo-L-rhamnose + NADPH + H+ <-> dTDP-rhamnose + NADP in the cytosol. Dtdp-4-Dehydrorhamnose Reductase (EC 1.1.1.133), encoded by rch:RUM_01070.

Subsystem: Streptomycin biosynthesis